# Biosynthesis of secondary metabolites - Bradyrhizobium sediminis (part 1 of 2)
KEGG pathway bsei01110
Organism: Bradyrhizobium sediminis (Prokaryotes > Bacteria > Alphaproteobacteria > Bradyrhizobium)
The steps and any description are KEGG's general ones. This genome's genes are matched to them by orthology.
Only part of this genome's gene assignments is listed here.
Class: Pathway map

Valine/isoleucine biosynthesis, pyruvate => valine / 2-oxobutanoate => isoleucine (module M00019, complete in this genome):
1) Pyruvate <=> (S)-2-Acetolactate. (S)-2-Acetolactate + CO2 <=> 2 Pyruvate (R00226, EC 2.2.1.6). Catalysed by acetolactate synthase I/II/III large subunit: KMZ68_07135; acetolactate synthase I/III small subunit: ilvN (KMZ68_20605).
2) (S)-2-Acetolactate <=> 3-Hydroxy-3-methyl-2-oxobutanoic acid (R05071, EC 1.1.1.86). Catalysed by ketol-acid reductoisomerase: ilvC (KMZ68_20590).
3) 3-Hydroxy-3-methyl-2-oxobutanoic acid <=> (R)-2,3-Dihydroxy-3-methylbutanoate. (R)-2,3-Dihydroxy-3-methylbutanoate + NADP+ <=> 3-Hydroxy-3-methyl-2-oxobutanoic acid + NADPH + H+ (R04440, EC 1.1.1.86). Catalysed by ketol-acid reductoisomerase: ilvC.
* Alternative to steps 2-3: (S)-2-Acetolactate => (R)-2,3-Dihydroxy-3-methylbutanoate. (R)-2,3-Dihydroxy-3-methylbutanoate + NADP+ <=> (S)-2-Acetolactate + NADPH + H+ (R04439, EC 1.1.1.86). Catalysed by ketol-acid reductoisomerase: ilvC.
4) (R)-2,3-Dihydroxy-3-methylbutanoate <=> 3-Methyl-2-oxobutanoic acid. (R)-2,3-Dihydroxy-3-methylbutanoate <=> 3-Methyl-2-oxobutanoic acid + H2O (R04441, EC 4.2.1.9). Catalysed by dihydroxy-acid dehydratase: ilvD (KMZ68_04395), ilvD (KMZ68_14600), ilvD (KMZ68_19975).
5) 3-Methyl-2-oxobutanoic acid <=> L-Valine. L-Valine + 2-Oxoglutarate <=> 3-Methyl-2-oxobutanoic acid + L-Glutamate (R01214, EC 2.6.1.42). Catalysed by branched-chain amino acid aminotransferase: KMZ68_21855.
6) New starting compound: 2-Oxobutanoate <=> (S)-2-Aceto-2-hydroxybutanoate. Pyruvate + 2-Oxobutanoate <=> (S)-2-Aceto-2-hydroxybutanoate + CO2 (R08648, EC 2.2.1.6). Catalysed by acetolactate synthase I/II/III large subunit: KMZ68_07135; acetolactate synthase I/III small subunit: ilvN.
7) (S)-2-Aceto-2-hydroxybutanoate <=> (R)-3-Hydroxy-3-methyl-2-oxopentanoate (R05069, EC 1.1.1.86). Catalysed by ketol-acid reductoisomerase: ilvC.
8) (R)-3-Hydroxy-3-methyl-2-oxopentanoate <=> (R)-2,3-Dihydroxy-3-methylpentanoate. (R)-2,3-Dihydroxy-3-methylpentanoate + NADP+ <=> (R)-3-Hydroxy-3-methyl-2-oxopentanoate + NADPH + H+ (R05068, EC 1.1.1.86). Catalysed by ketol-acid reductoisomerase: ilvC.
9) (R)-2,3-Dihydroxy-3-methylpentanoate <=> (S)-3-Methyl-2-oxopentanoic acid. (R)-2,3-Dihydroxy-3-methylpentanoate <=> (S)-3-Methyl-2-oxopentanoic acid + H2O (R05070, EC 4.2.1.9). Catalysed by dihydroxy-acid dehydratase: ilvD.
10) (S)-3-Methyl-2-oxopentanoic acid <=> L-Isoleucine. L-Isoleucine + 2-Oxoglutarate <=> (S)-3-Methyl-2-oxopentanoic acid + L-Glutamate (R02199, EC 2.6.1.42). Catalysed by branched-chain amino acid aminotransferase: KMZ68_21855.

Histidine biosynthesis, PRPP => histidine (module M00026, complete in this genome):
1) 5-Phospho-alpha-D-ribose 1-diphosphate <=> 1-(5-Phospho-D-ribosyl)-ATP. Reaction R01071.
2) 1-(5-Phospho-D-ribosyl)-ATP <=> Phosphoribosyl-AMP. Reaction R04035.
3) Phosphoribosyl-AMP <=> 5-(5-Phospho-D-ribosylaminoformimino)-1-(5-phosphoribosyl)-imidazole-4-carboxamide. Phosphoribosyl-AMP + H2O <=> 5-(5-Phospho-D-ribosylaminoformimino)-1-(5-phosphoribosyl)-imidazole-4-carboxamide (R04037, EC 3.5.4.19). Catalysed by phosphoribosyl-AMP cyclohydrolase: hisI (KMZ68_17000).
4) 5-(5-Phospho-D-ribosylaminoformimino)-1-(5-phosphoribosyl)-imidazole-4-carboxamide <=> N-(5'-Phospho-D-1'-ribulosylformimino)-5-amino-1-(5''-phospho-D-ribosyl)-4-imidazolecarboxamide (R04640, EC 5.3.1.16). Catalysed by phosphoribosylformimino-5-aminoimidazole carboxamide ribotide isomerase: hisA (KMZ68_00875).
5) N-(5'-Phospho-D-1'-ribulosylformimino)-5-amino-1-(5''-phospho-D-ribosyl)-4-imidazolecarboxamide <=> D-erythro-1-(Imidazol-4-yl)glycerol 3-phosphate. N-(5'-Phospho-D-1'-ribulosylformimino)-5-amino-1-(5''-phospho-D-ribosyl)-4-imidazolecarboxamide + L-Glutamine <=> D-erythro-1-(Imidazol-4-yl)glycerol 3-phosphate + 1-(5'-Phosphoribosyl)-5-amino-4-imidazolecarboxamide + L-Glutamate (R04558, EC 4.3.2.10). Catalysed by imidazole glycerol-phosphate synthase subunit HisH: hisH (KMZ68_00880), hisH (KMZ68_18935), hisH (KMZ68_18980).
6) D-erythro-1-(Imidazol-4-yl)glycerol 3-phosphate <=> 3-(Imidazol-4-yl)-2-oxopropyl phosphate. D-erythro-1-(Imidazol-4-yl)glycerol 3-phosphate <=> 3-(Imidazol-4-yl)-2-oxopropyl phosphate + H2O (R03457, EC 4.2.1.19). Catalysed by imidazoleglycerol-phosphate dehydratase: hisB (KMZ68_00890).
7) 3-(Imidazol-4-yl)-2-oxopropyl phosphate <=> L-Histidinol phosphate. L-Histidinol phosphate + 2-Oxoglutarate <=> 3-(Imidazol-4-yl)-2-oxopropyl phosphate + L-Glutamate (R03243, EC 2.6.1.9). Catalysed by histidinol-phosphate aminotransferase: KMZ68_04680.
8) L-Histidinol phosphate <=> L-Histidinol. L-Histidinol phosphate + H2O <=> L-Histidinol + Orthophosphate (R03013, EC 3.1.3.15). Catalysed by histidinol-phosphatase: hisN (KMZ68_22570).
9) L-Histidinol <=> L-Histidinal. L-Histidinol + NAD+ <=> L-Histidinal + NADH + H+ (R03012, EC 1.1.1.23). Catalysed by histidinol dehydrogenase: hisD (KMZ68_04120).
10) L-Histidinal <=> L-Histidine. L-Histidinal + H2O + NAD+ <=> L-Histidine + NADH + H+ (R01163, EC 1.1.1.23). Catalysed by histidinol dehydrogenase: hisD.

Glyoxylate cycle (module M00012, complete in this genome):
1) Acetyl-CoA + Oxaloacetate <=> Citrate. Citrate + CoA <=> Acetyl-CoA + H2O + Oxaloacetate (R00351, EC 2.3.3.1). Catalysed by citrate synthase: gltA (KMZ68_14810), KMZ68_25110, KMZ68_25115.
2) Citrate <=> cis-Aconitate. Citrate <=> cis-Aconitate + H2O (R01325, EC 4.2.1.3). Catalysed by aconitate hydratase: acnA (KMZ68_01825).
3) cis-Aconitate <=> Isocitrate. Isocitrate <=> cis-Aconitate + H2O (R01900, EC 4.2.1.3). Catalysed by aconitate hydratase: acnA.
4) Isocitrate <=> Glyoxylate. Isocitrate <=> Succinate + Glyoxylate (R00479, EC 4.1.3.1). Catalysed by isocitrate/methylisocitrate lyase: KMZ68_07460.
5) Acetyl-CoA + Glyoxylate <=> (S)-Malate. (S)-Malate + CoA <=> Acetyl-CoA + H2O + Glyoxylate (R00472, EC 2.3.3.9). Catalysed by malate synthase: KMZ68_23255.
6) (S)-Malate <=> Oxaloacetate. (S)-Malate + NAD+ <=> Oxaloacetate + NADH + H+ (R00342, EC 1.1.1.37). Catalysed by malate dehydrogenase: mdh (KMZ68_01875).

Shikimate pathway, phosphoenolpyruvate + erythrose-4P => chorismate (module M00022, complete in this genome):
1) Phosphoenolpyruvate + D-Erythrose 4-phosphate <=> 2-Dehydro-3-deoxy-D-arabino-heptonate 7-phosphate. Reaction R01826.
2) 2-Dehydro-3-deoxy-D-arabino-heptonate 7-phosphate <=> 3-Dehydroquinate. 2-Dehydro-3-deoxy-D-arabino-heptonate 7-phosphate <=> 3-Dehydroquinate + Orthophosphate (R03083, EC 4.2.3.4). Catalysed by 3-dehydroquinate synthase: aroB (KMZ68_25135).
3) 3-Dehydroquinate <=> 3-Dehydroshikimate. 3-Dehydroquinate <=> 3-Dehydroshikimate + H2O (R03084, EC 4.2.1.10). Catalysed by 3-dehydroquinate dehydratase II: aroQ (KMZ68_12520), aroQ (KMZ68_25080).
4) 3-Dehydroshikimate <=> Shikimate. Reaction R02413.
5) Shikimate <=> Shikimate 3-phosphate. Reaction R02412.
6) Shikimate 3-phosphate <=> 5-O-(1-Carboxyvinyl)-3-phosphoshikimate. Phosphoenolpyruvate + Shikimate 3-phosphate <=> Orthophosphate + 5-O-(1-Carboxyvinyl)-3-phosphoshikimate (R03460, EC 2.5.1.19). Catalysed by 3-phosphoshikimate 1-carboxyvinyltransferase: aroA (KMZ68_00445).
7) 5-O-(1-Carboxyvinyl)-3-phosphoshikimate <=> Chorismate. 5-O-(1-Carboxyvinyl)-3-phosphoshikimate <=> Chorismate + Orthophosphate (R01714, EC 4.2.3.5). Catalysed by chorismate synthase: aroC (KMZ68_08270).

Tryptophan biosynthesis, chorismate => tryptophan (module M00023, complete in this genome):
1) Chorismate <=> Anthranilate. Reaction R00985 or R00986.
2) Anthranilate <=> N-(5-Phospho-D-ribosyl)anthranilate. N-(5-Phospho-D-ribosyl)anthranilate + Diphosphate <=> Anthranilate + 5-Phospho-alpha-D-ribose 1-diphosphate (R01073, EC 2.4.2.18). Catalysed by anthranilate phosphoribosyltransferase: trpD (KMZ68_14730).
3) N-(5-Phospho-D-ribosyl)anthranilate <=> 1-(2-Carboxyphenylamino)-1-deoxy-D-ribulose 5-phosphate. Reaction R03509.
4) 1-(2-Carboxyphenylamino)-1-deoxy-D-ribulose 5-phosphate <=> Indoleglycerol phosphate. 1-(2-Carboxyphenylamino)-1-deoxy-D-ribulose 5-phosphate <=> Indoleglycerol phosphate + CO2 + H2O (R03508, EC 4.1.1.48). Catalysed by indole-3-glycerol phosphate synthase: trpC (KMZ68_14735).
5) Indoleglycerol phosphate <=> L-Tryptophan. L-Serine + Indoleglycerol phosphate <=> L-Tryptophan + D-Glyceraldehyde 3-phosphate + H2O (R02722, EC 4.2.1.20). Catalysed by tryptophan synthase alpha chain: trpA (KMZ68_00405); tryptophan synthase beta chain: trpB (KMZ68_00410).

Leucine biosynthesis, 2-oxoisovalerate => 2-oxoisocaproate (module M00432, complete in this genome):
1) 3-Methyl-2-oxobutanoic acid + Acetyl-CoA <=> alpha-Isopropylmalate. alpha-Isopropylmalate + CoA <=> Acetyl-CoA + 3-Methyl-2-oxobutanoic acid + H2O (R01213, EC 2.3.3.13). Catalysed by 2-isopropylmalate synthase: cimA (KMZ68_10805), KMZ68_20480.
2) alpha-Isopropylmalate <=> (2R,3S)-3-Isopropylmalate. alpha-Isopropylmalate <=> 2-Isopropylmaleate + H2O (R03968, EC 4.2.1.33). Catalysed by 3-isopropylmalate/(R)-2-methylmalate dehydratase large subunit: leuC (KMZ68_01715); 3-isopropylmalate/(R)-2-methylmalate dehydratase small subunit: leuD (KMZ68_01680). Then: (2R,3S)-3-Isopropylmalate <=> 2-Isopropylmaleate + H2O (R04001, EC 4.2.1.33). Catalysed by 3-isopropylmalate/(R)-2-methylmalate dehydratase large subunit: leuC; 3-isopropylmalate/(R)-2-methylmalate dehydratase small subunit: leuD.
3) (2R,3S)-3-Isopropylmalate => 4-Methyl-2-oxopentanoate. Reaction R04426 then R01652.

Cysteine biosynthesis, serine => cysteine (module M00021, complete in this genome):
1) L-Serine <=> O-Acetyl-L-serine. L-Serine + Acetyl-CoA <=> O-Acetyl-L-serine + CoA (R00586, EC 2.3.1.30). Catalysed by serine O-acetyltransferase: KMZ68_04990, cysE (KMZ68_17185).
2) O-Acetyl-L-serine + Hydrogen sulfide <=> L-Cysteine. O-Acetyl-L-serine + Hydrogen sulfide <=> L-Cysteine + Acetate (R00897, EC 2.5.1.47). Catalysed by cysteine synthase: cysK (KMZ68_04440), KMZ68_13475, cysK (KMZ68_14295).

Lysine biosynthesis, DAP aminotransferase pathway, aspartate => lysine (module M00527, partly present):
1) L-Aspartate <=> 4-Phospho-L-aspartate. ATP + L-Aspartate <=> ADP + 4-Phospho-L-aspartate (R00480, EC 2.7.2.4). Catalysed by aspartate kinase: KMZ68_25230.
2) 4-Phospho-L-aspartate <=> L-Aspartate 4-semialdehyde. L-Aspartate 4-semialdehyde + Orthophosphate + NADP+ <=> 4-Phospho-L-aspartate + NADPH + H+ (R02291, EC 1.2.1.11). Catalysed by aspartate-semialdehyde dehydrogenase: KMZ68_01645, KMZ68_14310.
3) L-Aspartate 4-semialdehyde <=> (2S,4S)-4-Hydroxy-2,3,4,5-tetrahydrodipicolinate. L-Aspartate 4-semialdehyde + Pyruvate <=> (2S,4S)-4-Hydroxy-2,3,4,5-tetrahydrodipicolinate + H2O (R10147, EC 4.3.3.7). Catalysed by 4-hydroxy-tetrahydrodipicolinate synthase: KMZ68_16360.
4) (2S,4S)-4-Hydroxy-2,3,4,5-tetrahydrodipicolinate <=> 2,3,4,5-Tetrahydrodipicolinate. 2,3,4,5-Tetrahydrodipicolinate + NAD+ + H2O <=> (2S,4S)-4-Hydroxy-2,3,4,5-tetrahydrodipicolinate + NADH + H+ (R04198, EC 1.17.1.8). Catalysed by 4-hydroxy-tetrahydrodipicolinate reductase: dapB (KMZ68_00735). Alternatively: 2,3,4,5-Tetrahydrodipicolinate + NADP+ + H2O <=> (2S,4S)-4-Hydroxy-2,3,4,5-tetrahydrodipicolinate + NADPH + H+ (R04199, EC 1.17.1.8). Catalysed by 4-hydroxy-tetrahydrodipicolinate reductase: dapB.
5) 2,3,4,5-Tetrahydrodipicolinate <=> LL-2,6-Diaminoheptanedioate. Reaction R07613.
6) LL-2,6-Diaminoheptanedioate <=> meso-2,6-Diaminoheptanedioate (R02735, EC 5.1.1.7). Catalysed by diaminopimelate epimerase: dapF (KMZ68_01770).
7) meso-2,6-Diaminoheptanedioate <=> L-Lysine. meso-2,6-Diaminoheptanedioate <=> L-Lysine + CO2 (R00451, EC 4.1.1.20). Catalysed by diaminopimelate decarboxylase: lysA (KMZ68_04610).

Heme biosynthesis, plants and bacteria, glutamate => heme (module M00121, partly present):
1) L-Glutamate <=> L-Glutamyl-tRNA(Glu). Reaction R05578.
2) L-Glutamyl-tRNA(Glu) <=> (S)-4-Amino-5-oxopentanoate. Reaction R04109.
3) (S)-4-Amino-5-oxopentanoate <=> 5-Aminolevulinate. Reaction R02272.
4) 5-Aminolevulinate <=> Porphobilinogen. 2 5-Aminolevulinate <=> Porphobilinogen + 2 H2O (R00036, EC 4.2.1.24). Catalysed by porphobilinogen synthase: hemB (KMZ68_15530).
5) Porphobilinogen <=> Hydroxymethylbilane. 4 Porphobilinogen + H2O <=> Hydroxymethylbilane + 4 Ammonia (R00084, EC 2.5.1.61). Catalysed by hydroxymethylbilane synthase: hemC (KMZ68_08650).
6) Hydroxymethylbilane <=> Uroporphyrinogen III. Hydroxymethylbilane <=> Uroporphyrinogen III + H2O (R03165, EC 4.2.1.75). Catalysed by uroporphyrinogen-III synthase: KMZ68_01290, KMZ68_18830.
7) Uroporphyrinogen III <=> Coproporphyrinogen III. Uroporphyrinogen III <=> Coproporphyrinogen III + 4 CO2 (R03197, EC 4.1.1.37). Catalysed by uroporphyrinogen decarboxylase: hemE (KMZ68_08655).
8) Coproporphyrinogen III <=> Protoporphyrinogen IX. Coproporphyrinogen III + Oxygen <=> Protoporphyrinogen IX + 2 CO2 + 2 H2O (R03220, EC 1.3.3.3). Catalysed by coproporphyrinogen III oxidase: hemF (KMZ68_07590). Alternatively: Coproporphyrinogen III + 2 S-Adenosyl-L-methionine <=> Protoporphyrinogen IX + 2 CO2 + 2 L-Methionine + 2 5'-Deoxyadenosine (R06895, EC 1.3.98.3). Catalysed by oxygen-independent coproporphyrinogen III oxidase: hemN (KMZ68_05335).
9) Protoporphyrinogen IX => Protoporphyrin. Protoporphyrinogen IX + 3 Acceptor <=> Protoporphyrin + 3 Reduced acceptor (R12605, EC 1.3.99.-). Catalysed by protoporphyrinogen IX oxidase: hemJ (KMZ68_00960).
10) Protoporphyrin <=> Heme. Protoporphyrin + Fe2+ <=> Heme + 2 H+ (R00310, EC 4.98.1.1). Catalysed by protoporphyrin/coproporphyrin ferrochelatase: hemH (KMZ68_22665).

Siroheme biosynthesis, glutamyl-tRNA => siroheme (module M00846, partly present):
1) L-Glutamyl-tRNA(Glu) <=> (S)-4-Amino-5-oxopentanoate. Reaction R04109.
2) (S)-4-Amino-5-oxopentanoate <=> 5-Aminolevulinate. Reaction R02272.
3) 5-Aminolevulinate <=> Porphobilinogen. Reaction R00036 (hemB), as in step 4 of module M00121.
4) Porphobilinogen <=> Hydroxymethylbilane. Reaction R00084 (hemC), as in step 5 of module M00121.
5) Hydroxymethylbilane <=> Uroporphyrinogen III. Reaction R03165 (KMZ68_01290, KMZ68_18830), as in step 6 of module M00121.
6) Uroporphyrinogen III <=> Precorrin 2. 2 S-Adenosyl-L-methionine + Uroporphyrinogen III <=> 2 S-Adenosyl-L-homocysteine + Precorrin 2 (R03194, EC 2.1.1.107). Catalysed by uroporphyrin-III C-methyltransferase / precorrin-2 dehydrogenase / sirohydrochlorin ferrochelatase: cysG (KMZ68_23240); uroporphyrin-III C-methyltransferase: cobA (KMZ68_11035).
7) Precorrin 2 <=> Sirohydrochlorin. Precorrin 2 + NAD+ <=> Sirohydrochlorin + NADH + H+ (R03947, EC 1.3.1.76). Catalysed by uroporphyrin-III C-methyltransferase / precorrin-2 dehydrogenase / sirohydrochlorin ferrochelatase: cysG.
8) Sirohydrochlorin <=> Siroheme. Siroheme + 2 H+ <=> Fe2+ + Sirohydrochlorin (R02864, EC 4.99.1.4). Catalysed by uroporphyrin-III C-methyltransferase / precorrin-2 dehydrogenase / sirohydrochlorin ferrochelatase: cysG.

C5 isoprenoid biosynthesis, non-mevalonate pathway (module M00096, partly present):
1) D-Glyceraldehyde 3-phosphate + Pyruvate <=> 1-Deoxy-D-xylulose 5-phosphate. Pyruvate + D-Glyceraldehyde 3-phosphate <=> 1-Deoxy-D-xylulose 5-phosphate + CO2 (R05636, EC 2.2.1.7). Catalysed by 1-deoxy-D-xylulose-5-phosphate synthase: dxs (KMZ68_08315).
2) 1-Deoxy-D-xylulose 5-phosphate <=> 2-C-Methyl-D-erythritol 4-phosphate. 2-C-Methyl-D-erythritol 4-phosphate + NADP+ <=> 1-Deoxy-D-xylulose 5-phosphate + NADPH + H+ (R05688, EC 1.1.1.267). Catalysed by 1-deoxy-D-xylulose-5-phosphate reductoisomerase: dxr (KMZ68_14850).
3) 2-C-Methyl-D-erythritol 4-phosphate <=> 4-(Cytidine 5'-diphospho)-2-C-methyl-D-erythritol. Reaction R05633.
4) 4-(Cytidine 5'-diphospho)-2-C-methyl-D-erythritol <=> 2-Phospho-4-(cytidine 5'-diphospho)-2-C-methyl-D-erythritol. Reaction R05634.
5) 2-Phospho-4-(cytidine 5'-diphospho)-2-C-methyl-D-erythritol <=> 2-C-Methyl-D-erythritol 2,4-cyclodiphosphate. Reaction R05637.
6) 2-C-Methyl-D-erythritol 2,4-cyclodiphosphate <=> 1-Hydroxy-2-methyl-2-butenyl 4-diphosphate. 2-C-Methyl-D-erythritol 2,4-cyclodiphosphate + 2 Reduced ferredoxin <=> 1-Hydroxy-2-methyl-2-butenyl 4-diphosphate + H2O + 2 Oxidized ferredoxin (R08689, EC 1.17.7.1). Catalysed by (E)-4-hydroxy-3-methylbut-2-enyl-diphosphate synthase: ispG (KMZ68_25340). Alternatively: 1-Hydroxy-2-methyl-2-butenyl 4-diphosphate + H2O + Oxidized flavodoxin <=> 2-C-Methyl-D-erythritol 2,4-cyclodiphosphate + Reduced flavodoxin (R10859, EC 1.17.7.3). Catalysed by (E)-4-hydroxy-3-methylbut-2-enyl-diphosphate synthase: ispG.
7) 1-Hydroxy-2-methyl-2-butenyl 4-diphosphate <=> Isopentenyl diphosphate. 1-Hydroxy-2-methyl-2-butenyl 4-diphosphate + 2 Reduced ferredoxin + 2 H+ <=> Isopentenyl diphosphate + 2 Oxidized ferredoxin + H2O (R05884, EC 1.17.7.4). Catalysed by 4-hydroxy-3-methylbut-2-en-1-yl diphosphate reductase: ispH (KMZ68_04295), ispH (KMZ68_09735).
8) Isopentenyl diphosphate <=> Dimethylallyl diphosphate. Reaction R01123.

Ornithine-ammonia cycle (module M00978, partly present):
1) Ammonia <=> L-Glutamine. ATP + L-Glutamate + Ammonia <=> ADP + Orthophosphate + L-Glutamine (R00253, EC 6.3.1.2). Catalysed by glutamine synthetase: KMZ68_03415, KMZ68_12315, glnA (KMZ68_15200).
2) L-Glutamine <=> Carbamoyl phosphate. 2 ATP + L-Glutamine + HCO3- + H2O <=> 2 ADP + Orthophosphate + L-Glutamate + Carbamoyl phosphate (R00575, EC 6.3.5.5). Catalysed by carbamoyl-phosphate synthase large subunit: carB (KMZ68_05490); carbamoyl-phosphate synthase small subunit: carA (KMZ68_05525).
3) Carbamoyl phosphate <=> L-Citrulline. Carbamoyl phosphate + L-Ornithine <=> Orthophosphate + L-Citrulline (R01398, EC 2.1.3.3). Catalysed by ornithine carbamoyltransferase: argF (KMZ68_03545).
4) L-Citrulline <=> N-(L-Arginino)succinate. ATP + L-Citrulline + L-Aspartate <=> AMP + Diphosphate + N-(L-Arginino)succinate (R01954, EC 6.3.4.5). Catalysed by argininosuccinate synthase: argG (KMZ68_01520).
5) N-(L-Arginino)succinate <=> L-Arginine. N-(L-Arginino)succinate <=> Fumarate + L-Arginine (R01086, EC 4.3.2.1). Catalysed by argininosuccinate lyase: argH (KMZ68_04600).
6) L-Arginine <=> CO2 + Ammonia. Reaction R13308.

Threonine biosynthesis, aspartate => homoserine => threonine (module M00018, partly present):
1) L-Aspartate <=> 4-Phospho-L-aspartate. Reaction R00480 (KMZ68_25230), as in step 1 of module M00527.
2) 4-Phospho-L-aspartate <=> L-Aspartate 4-semialdehyde. Reaction R02291 (KMZ68_01645, KMZ68_14310), as in step 2 of module M00527.
3) L-Aspartate 4-semialdehyde <=> L-Homoserine. L-Homoserine + NAD+ <=> L-Aspartate 4-semialdehyde + NADH + H+ (R01773, EC 1.1.1.3). Catalysed by homoserine dehydrogenase: KMZ68_12820. Alternatively: L-Homoserine + NADP+ <=> L-Aspartate 4-semialdehyde + NADPH + H+ (R01775, EC 1.1.1.3). Catalysed by homoserine dehydrogenase: KMZ68_12820.
4) L-Homoserine <=> O-Phospho-L-homoserine. Reaction R01771.
5) O-Phospho-L-homoserine <=> L-Threonine. Reaction R01466.

Trehalose biosynthesis, D-glucose-1P => trehalose (module M00565, partly present):
1) D-Glucose 1-phosphate <=> ADP-glucose. Reaction R00948.
2) ADP-glucose <=> Amylose. ADP-glucose + Amylose <=> ADP + Amylose (R02421, EC 2.4.1.21). Catalysed by starch synthase: glgA (KMZ68_08805).
3) Amylose <=> Starch (R02110, EC 2.4.1.18). Catalysed by 1,4-alpha-glucan branching enzyme: glgB (KMZ68_06420).
4) Starch <=> Maltodextrin. Starch + n H2O <=> (n+1) Maltodextrin (R11261, EC 3.2.1.68). Catalysed by isoamylase: glgX (KMZ68_06415).
5) Maltodextrin <=> 1-alpha-D-[(1->4)-alpha-D-Glucosyl](n-1)-alpha-D-glucopyranoside. Reaction R01824.
6) 1-alpha-D-[(1->4)-alpha-D-Glucosyl](n-1)-alpha-D-glucopyranoside <=> alpha,alpha-Trehalose. 1-alpha-D-[(1->4)-alpha-D-Glucosyl](n-1)-alpha-D-glucopyranoside + H2O <=> alpha,alpha-Trehalose + Maltodextrin (R11256, EC 3.2.1.141). Catalysed by maltooligosyltrehalose trehalohydrolase: treZ (KMZ68_06410).

Pantothenate biosynthesis, valine/L-aspartate => pantothenate (module M00119, partly present):
1) L-Valine <=> 3-Methyl-2-oxobutanoic acid. Reaction R01214 (KMZ68_21855), as in step 5 of module M00019.
2) 3-Methyl-2-oxobutanoic acid <=> 2-Dehydropantoate. 5,10-Methylenetetrahydrofolate + 3-Methyl-2-oxobutanoic acid + H2O <=> Tetrahydrofolate + 2-Dehydropantoate (R01226, EC 2.1.2.11). Catalysed by 3-methyl-2-oxobutanoate hydroxymethyltransferase: panB (KMZ68_11755).
3) 2-Dehydropantoate <=> (R)-Pantoate. Reaction R02472.
4) New starting compound: L-Aspartate <=> beta-Alanine. Reaction R00489.
5) (R)-Pantoate + beta-Alanine <=> Pantothenate. ATP + (R)-Pantoate + beta-Alanine <=> AMP + Diphosphate + Pantothenate (R02473, EC 6.3.2.1). Catalysed by pantoate--beta-alanine ligase: panC (KMZ68_16090).

dTDP-L-Rha biosynthesis, Glc-1P => dTDP-L-Rha (module M00793, partly present):
1) D-Glucose 1-phosphate <=> dTDP-glucose. dTTP + D-Glucose 1-phosphate <=> Diphosphate + dTDP-glucose (R02328, EC 2.7.7.24). Catalysed by glucose-1-phosphate thymidylyltransferase: rfbA (KMZ68_19100).
2) dTDP-glucose <=> dTDP-4-oxo-6-deoxy-D-glucose. dTDP-glucose <=> dTDP-4-oxo-6-deoxy-D-glucose + H2O (R06513, EC 4.2.1.46). Catalysed by dTDP-glucose 4,6-dehydratase: rfbB (KMZ68_19065).
3) dTDP-4-oxo-6-deoxy-D-glucose <=> dTDP-4-dehydro-beta-L-rhamnose (R06514, EC 5.1.3.13). Catalysed by dTDP-4-dehydrorhamnose 3,5-epimerase: rfbC (KMZ68_20180).
4) dTDP-4-dehydro-beta-L-rhamnose <=> dTDP-L-rhamnose. Reaction R02777.

Further reactions:
* Acetyl-CoA <=> Acetoacetyl-CoA. 2 Acetyl-CoA <=> CoA + Acetoacetyl-CoA (R00238, EC 2.3.1.9). Catalysed by acetyl-CoA C-acetyltransferase: KMZ68_03835, KMZ68_07270, KMZ68_09480, KMZ68_11260, KMZ68_11330, KMZ68_16380, KMZ68_19365, KMZ68_22200, KMZ68_23945, KMZ68_25280.
* D-Ribulose 1,5-bisphosphate <=> 2-Phosphoglycolate + 3-Phospho-D-glycerate. D-Ribulose 1,5-bisphosphate + Oxygen <=> 3-Phospho-D-glycerate + 2-Phosphoglycolate (R03140, EC 4.1.1.39). Catalysed by ribulose-bisphosphate carboxylase large chain: KMZ68_20330; ribulose-bisphosphate carboxylase small chain: KMZ68_20325.
* 2-Phosphoglycolate <=> Glycolate. 2-Phosphoglycolate + H2O <=> Glycolate + Orthophosphate (R01334, EC 3.1.3.18). Catalysed by phosphoglycolate phosphatase: KMZ68_05960, KMZ68_10710, KMZ68_16230.
* Glycolate + Oxygen <=> Glyoxylate + Hydrogen peroxide (R00475, EC 1.1.3.15). Catalysed by glycolate dehydrogenase FAD-linked subunit: KMZ68_22195; glycolate dehydrogenase FAD-binding subunit: KMZ68_22190; glycolate dehydrogenase iron-sulfur subunit: glcF (KMZ68_22185).
* Glyoxylate + L-Glutamate <=> 2-Oxoglutarate + Glycine. Glycine + 2-Oxoglutarate <=> Glyoxylate + L-Glutamate (R00372, EC 2.6.1.44). Catalysed by alanine-glyoxylate transaminase / serine-glyoxylate transaminase / serine-pyruvate transaminase: KMZ68_02330, KMZ68_19155.
* L-Serine + Glyoxylate <=> Hydroxypyruvate + Glycine (R00588, EC 2.6.1.45). Catalysed by alanine-glyoxylate transaminase / serine-glyoxylate transaminase / serine-pyruvate transaminase: KMZ68_02330, KMZ68_19155.
* Hydroxypyruvate <=> D-Glycerate. D-Glycerate + NAD+ <=> Hydroxypyruvate + NADH + H+ (R01388, EC 1.1.1.26, 1.1.1.81). Catalysed by glyoxylate reductase: KMZ68_00280; glyoxylate/hydroxypyruvate reductase: KMZ68_22810.
* Hydroxypyruvate <=> D-Glycerate. D-Glycerate + NADP+ <=> Hydroxypyruvate + NADPH + H+ (R01392, EC 1.1.1.79, 1.1.1.81). Catalysed by glyoxylate/hydroxypyruvate reductase: KMZ68_22810.
* Glycine <=> Ammonia. Glycine + Tetrahydrofolate + NAD+ <=> 5,10-Methylenetetrahydrofolate + Ammonia + CO2 + NADH + H+ (R01221, EC 1.4.1.27). Catalysed by glycine cleavage system P protein (glycine dehydrogenase): gcvP (KMZ68_17965); dihydrolipoyl dehydrogenase: KMZ68_01915, lpdA (KMZ68_14615); glycine cleavage system T protein (aminomethyltransferase): gcvT (KMZ68_17955); glycine cleavage system H protein: gcvH (KMZ68_17960).
* GTP <=> 2,5-Diamino-6-(5-phospho-D-ribosylamino)pyrimidin-4(3H)-one. GTP + 4 H2O <=> Formate + 2,5-Diamino-6-(5-phospho-D-ribosylamino)pyrimidin-4(3H)-one + 2 Orthophosphate (R00425, EC 3.5.4.25). Catalysed by 3,4-dihydroxy 2-butanone 4-phosphate synthase / GTP cyclohydrolase II: ribB (KMZ68_08175).
* D-Ribulose 5-phosphate <=> L-3,4-Dihydroxybutan-2-one 4-phosphate. D-Ribulose 5-phosphate <=> L-3,4-Dihydroxybutan-2-one 4-phosphate + Formate (R07281, EC 4.1.99.12). Catalysed by 3,4-dihydroxy 2-butanone 4-phosphate synthase / GTP cyclohydrolase II: ribB.
* Riboflavin <=> FMN. ATP + Riboflavin <=> ADP + FMN (R00549, EC 2.7.1.26). Catalysed by riboflavin kinase / FMN adenylyltransferase: KMZ68_21955.
* FMN <=> FAD. ATP + FMN <=> Diphosphate + FAD (R00161, EC 2.7.7.2). Catalysed by riboflavin kinase / FMN adenylyltransferase: KMZ68_21955.
* Demethylmenaquinol <=> Menaquinol. Demethylmenaquinol + S-Adenosyl-L-methionine <=> Menaquinol + S-Adenosyl-L-homocysteine (R09736, EC 2.1.1.163). Catalysed by demethylmenaquinone methyltransferase / 2-methoxy-6-polyprenyl-1,4-benzoquinol methylase: ubiE (KMZ68_00320).
* 4-Hydroxybenzoate + all-trans-Polyprenyl diphosphate <=> 4-Hydroxy-3-polyprenylbenzoate. all-trans-Polyprenyl diphosphate + 4-Hydroxybenzoate <=> 4-Hydroxy-3-polyprenylbenzoate + Diphosphate (R05000, EC 2.5.1.39). Catalysed by 4-hydroxybenzoate polyprenyltransferase: ubiA (KMZ68_22095).
* 2-Polyprenyl-6-hydroxyphenol <=> 2-Polyprenyl-6-methoxyphenol. 2-Polyprenyl-6-hydroxyphenol + S-Adenosyl-L-methionine <=> 2-Polyprenyl-6-methoxyphenol + S-Adenosyl-L-homocysteine (R08769, EC 2.1.1.222). Catalysed by 2-polyprenyl-6-hydroxyphenyl methylase / 3-demethylubiquinone-9 3-methyltransferase: ubiG (KMZ68_25220).
* 2-Methoxy-6-all-trans-polyprenyl-1,4-benzoquinol <=> 5-Methoxy-2-methyl-3-(all-trans-polyprenyl)benzene-1,4-diol. S-Adenosyl-L-methionine + 2-Methoxy-6-all-trans-polyprenyl-1,4-benzoquinol <=> S-Adenosyl-L-homocysteine + 5-Methoxy-2-methyl-3-(all-trans-polyprenyl)benzene-1,4-diol (R09737, EC 2.1.1.201). Catalysed by demethylmenaquinone methyltransferase / 2-methoxy-6-polyprenyl-1,4-benzoquinol methylase: ubiE.
* 3-Demethylubiquinol <=> Ubiquinol. S-Adenosyl-L-methionine + 3-Demethylubiquinol <=> S-Adenosyl-L-homocysteine + Ubiquinol (R12657, EC 2.1.1.64). Catalysed by 2-polyprenyl-6-hydroxyphenyl methylase / 3-demethylubiquinone-9 3-methyltransferase: ubiG.
* D-Mannose 6-phosphate <=> D-Mannose 1-phosphate (R01818, EC 5.4.2.8). Catalysed by phosphomannomutase / phosphoglucomutase: KMZ68_24425.
* Glycine <=> 5-Aminolevulinate. Succinyl-CoA + Glycine <=> 5-Aminolevulinate + CoA + CO2 (R00830, EC 2.3.1.37). Catalysed by 5-aminolevulinate synthase: hemA (KMZ68_04045), hemA (KMZ68_10960), hemA (KMZ68_20365).
* Indoleglycerol phosphate <=> Indole. Indoleglycerol phosphate <=> Indole + D-Glyceraldehyde 3-phosphate (R02340, EC 4.2.1.20). Catalysed by tryptophan synthase alpha chain: trpA; tryptophan synthase beta chain: trpB.
* L-Methionine <=> S-Adenosyl-L-methionine. Orthophosphate + Diphosphate + S-Adenosyl-L-methionine <=> ATP + L-Methionine + H2O (R00177, EC 2.5.1.6). Catalysed by S-adenosylmethionine synthetase: metK (KMZ68_18760).
* dTDP-3,4-dioxo-2,6-dideoxy-D-glucose <=> dTDP-3-amino-2,3,6-trideoxy-4-keto-D-glucose. dTDP-3,4-dioxo-2,6-dideoxy-D-glucose + L-Glutamate <=> dTDP-3-amino-2,3,6-trideoxy-4-keto-D-glucose + 2-Oxoglutarate (R06631, EC 2.6.1.-). Catalysed by dTDP-3-amino-2,3,6-trideoxy-4-keto-D-glucose/dTDP-3-amino-3,4,6-trideoxy-alpha-D-glucose/dTDP-2,6-dideoxy-D-kanosamine transaminase: KMZ68_19085.
* dTDP-3-oxo-4,6-dideoxy-D-glucose <=> dTDP-3-amino-3,4,6-trideoxy-D-glucose. dTDP-3-oxo-4,6-dideoxy-D-glucose + L-Glutamate <=> dTDP-3-amino-3,4,6-trideoxy-D-glucose + 2-Oxoglutarate (R06426, EC 2.6.1.106). Catalysed by dTDP-3-amino-2,3,6-trideoxy-4-keto-D-glucose/dTDP-3-amino-3,4,6-trideoxy-alpha-D-glucose/dTDP-2,6-dideoxy-D-kanosamine transaminase: KMZ68_19085.
* dTDP-3-oxo-2,6-dideoxy-D-glucose <=> dTDP-2,6-dideoxy-D-kanosamine (R08928). Catalysed by dTDP-3-amino-2,3,6-trideoxy-4-keto-D-glucose/dTDP-3-amino-3,4,6-trideoxy-alpha-D-glucose/dTDP-2,6-dideoxy-D-kanosamine transaminase: KMZ68_19085.
* Phenylpyruvate <=> L-Phenylalanine. L-Phenylalanine + 2-Oxoglutarate <=> Phenylpyruvate + L-Glutamate (R00694, EC 2.6.1.1, 2.6.1.9). Catalysed by aspartate aminotransferase: KMZ68_21490; histidinol-phosphate aminotransferase: KMZ68_04680.
* Siroheme <=> 12,18-Didecarboxysiroheme. Siroheme <=> 12,18-Didecarboxysiroheme + 2 CO2 (R12000, EC 4.1.1.111). Catalysed by siroheme decarboxylase: KMZ68_11050.
* L-Glutamate + L-Cysteine => gamma-L-Glutamyl-L-cysteine. ATP + L-Glutamate + L-Cysteine <=> ADP + Orthophosphate + gamma-L-Glutamyl-L-cysteine (R00894, EC 6.3.2.2). Catalysed by glutamate---cysteine ligase: KMZ68_03855.
* L-Histidine => Hercynine. L-Histidine + 3 S-Adenosyl-L-methionine + H+ <=> Hercynine + 3 S-Adenosyl-L-homocysteine (R01169, EC 2.1.1.44). Catalysed by L-histidine Nalpha-methyltransferase: egtD (KMZ68_17740).
* Acyl-carrier protein + Malonyl-CoA <=> Malonyl-[acyl-carrier protein]. Malonyl-CoA + Acyl-carrier protein <=> CoA + Malonyl-[acyl-carrier protein] (R01626, EC 2.3.1.39). Catalysed by [acyl-carrier-protein] S-malonyltransferase: fabD (KMZ68_11970).
* Acetyl-CoA <=> Malonyl-CoA. ATP + Acetyl-CoA + HCO3- <=> ADP + Orthophosphate + Malonyl-CoA (R00742, EC 6.4.1.2). Catalysed by acetyl-CoA carboxylase, biotin carboxylase subunit: accC (KMZ68_12510); acetyl-CoA carboxylase carboxyl transferase subunit alpha: KMZ68_25155; acetyl-CoA carboxylase carboxyl transferase subunit beta: accD (KMZ68_00400); acetyl-CoA carboxylase biotin carboxyl carrier protein: accB (KMZ68_12515).
* Acetaldehyde <=> Acetate. Acetaldehyde + NAD+ + H2O <=> Acetate + NADH + H+ (R00710, EC 1.2.1.3). Catalysed by aldehyde dehydrogenase (NAD+): KMZ68_09055.
